protein (wtscott31/megasphaera-mjr8396c-gem): photorespiration II
Organism: Bifidobacterium adolescentis
6 reactions and 5 genes.

1. 2-Phosphoglycolate phosphohydrolase, EC 3.1.3.18
   H2O + 2-Phosphoglycolate -> Phosphate + Glycolate  (cytosol)
   Genes: WP_034984718.1

2. ATP:(R)-glycerate 2-phosphotransferase, EC 2.7.1.165
   ATP + Glycerate -> H+ + ADP + 2-Phospho-D-glycerate  (cytosol)
   Genes: WP_038444851.1

3. 2-Phospho-D-glycerate 2,3-phosphomutase, EC 5.4.2.11
   2-Phospho-D-glycerate <-> 3-Phosphoglycerate  (cytosol)
   Genes: WP_003808215.1

4. 5,10-Methylenetetrahydrofolate:glycine hydroxymethyltransferase, EC 2.1.2.1
   H2O + Glycine + 5-10-Methylenetetrahydrofolate <-> L-Serine + Tetrahydrofolate  (cytosol)
   Genes: WP_038444527.1

5. 5,10-methylenetetrahydromethanopterin:glycine hydroxymethyltransferase, EC 2.1.2.1
   L-Serine + H4MPT -> H2O + Glycine + 5,10-Methylenetetrahydromethanopterin  (cytosol)
   Genes: WP_038444527.1 Closed in the default model.

6. glycine synthase, EC 1.8.1.4
   NAD + Glycine + Tetrahydrofolate -> CO2 + NADH + NH3 + 5-10-Methylenetetrahydrofolate  (cytosol)
   Genes: WP_033499877.1